Lysine degradation in Desulfovibrio vulgaris (strain Hildenborough / ATCC 29579 / NCIMB 8303)
Subsystem of Path2Models BMID000000141529, a genome-scale metabolic model of Desulfovibrio vulgaris (strain Hildenborough / ATCC 29579 / NCIMB 8303). It holds 3 reactions and 2 genes.
The model assigns no subsystems; reactions are grouped by the KEGG pathway of their KEGG reaction, so a group may be only a fragment of its pathway. Arrows are two-way because the pipeline did not curate directions.

- H2O + L-saccharopine + NAD(+) <-> H(+) + NADH(2-) + 2-oxoglutarate + L-lysinium(1+) in the intracellular. N6-(L-1,3-Dicarboxypropyl)-L-lysine:NAD+ oxidoreductase (L-lysine-forming) (EC 1.5.1.7), encoded by DVU0418. KEGG R00715.
- 2-oxoglutarate + L-2-aminoadipate <-> 2-oxoadipate(2-) + L-glutamate in the intracellular. L-2-aminoadipate:2-oxoglutarate aminotransferase (EC 2.6.1.39), encoded by DVU2364. KEGG R01939.
- H2O + L-saccharopine + NADP(+) <-> H(+) + 2-oxoglutarate + NADPH + L-lysinium(1+) in the intracellular. N6-(L-1,3-Dicarboxypropyl)-L-lysine:NADP+ oxidoreductase (L-lysine-forming) (EC 1.5.1.7, 1.5.1.8), encoded by DVU0418. KEGG R00716.